One subsystem of Path2Models BMID000000140744, a genome-scale metabolic model of Pasteurella multocida 36950: 2 reactions and 2 genes.
The model assigns no subsystems; reactions are grouped by the KEGG pathway of their KEGG reaction, so a group may be only a fragment of its pathway. Arrows are two-way because the pipeline did not curate directions.

1. L-tyrosine:2-oxoglutarate aminotransferase, EC 2.6.1.1, 2.6.1.5, 2.6.1.57, 2.6.1.9
   2-oxoglutarate + L-tyrosine zwitterion <-> 3-(4-hydroxyphenyl)pyruvate + L-glutamate  (intracellular)
   Genes: Pmu_09230 or Pmu_21890

2. L-Tyrosine:oxygen oxidoreductase (deaminating), EC 1.4.3.2
   H(+) + H2O + dioxygen + L-tyrosine zwitterion <-> H(+) + NH4(+) + 3-(4-hydroxyphenyl)pyruvate + hydrogen peroxide  (intracellular)
   Genes: Pmu_09230 or Pmu_21890

Genes: Pmu_09230, Pmu_21890

Subsystem: Isoquinoline alkaloid biosynthesis